# Cardiolipin Biosynthesis CL(i-13:0/i-14:0/i-14:0/i-18:0) (SMP0057695, PW058620)

Organism: Homo sapiens
Category: Disease

## Description
Cardiolipin (CL) is an important component of the inner mitochondrial membrane where it constitutes about 20% of the total lipid composition. It is essential for the optimal function of numerous enzymes that are involved in mitochondrial energy metabolism. (Wikipedia) Cardiolipin biosynthesis occurs mainly in the mitochondria, but there also exists an alternative synthesis route for CDP-diacylglycerol that takes place in the endoplasmic reticulum. This second route may supplement this pathway. All membrane-localized enzymes are coloured dark green in the image. First, dihydroxyacetone phosphate (or glycerone phosphate) from glycolysis is used by the cytosolic enzyme glycerol-3-phosphate dehydrogenase [NAD(+)] to synthesize sn-glycerol 3-phosphate. Second, the mitochondrial outer membrane enzyme glycerol-3-phosphate acyltransferase esterifies an acyl-group to the sn-1 position of sn-glycerol 3-phosphate to form 1-acyl-sn-glycerol 3-phosphate (lysophosphatidic acid or LPA). Third, the enzyme 1-acyl-sn-glycerol-3-phosphate acyltransferase converts LPA into phosphatidic acid (PA or 1,2-diacyl-sn-glycerol 3-phosphate) by esterifying an acyl-group to the sn-2 position of the glycerol backbone. PA is then transferred to the inner mitochondrial membrane to continue cardiolipin synthesis. Fourth, magnesium-dependent phosphatidate cytidylyltransferase catalyzes the conversion of PA into CDP-diacylglycerol. Fifth, CDP-diacylglycerol--glycerol-3-phosphate 3-phosphatidyltransferase synthesizes phosphatidylglycerophosphate (PGP). Sixth, phosphatidylglycerophosphatase and protein-tyrosine phosphatase dephosphorylates PGP to form phosphatidylglycerol (PG). Last, cardiolipin synthase catalyzes the synthesis of cardiolipin by transferring a phosphatidyl group from a second CDP-diacylglycerol to PG. It requires a divalent metal cation cofactor. Newly synthesized cardiolipins undergo remodeling, a process carried out by the enzyme tafazzin. A mutated tafazzin gene disrupts this post-synthetic remodeling and causes Barth syndrome (BTHS), an X-linked human disease (PMID: 16973164). BTHS patients seem to lack acyl specificity and consequently, many potential cardiolipin species can exist (PMID: 16226238).

## Steps
1. NADH + Dihydroxyacetone phosphate + Hydrogen Ion => NAD + Glycerol 3-phosphate; catalyst: Glycerol-3-phosphate dehydrogenase [NAD(+)], cytoplasmic (GPD1)
2. Isotridecanoyl-CoA + Glycerol 3-phosphate => Coenzyme A + LPA(i-13:0/0:0); catalyst: Glycerol-3-phosphate acyltransferase 1, mitochondrial (GPAM)
3. LPA(i-13:0/0:0) + Isotetradecanoyl-CoA => Coenzyme A + PA(i-13:0/i-14:0); catalyst: 1-acyl-sn-glycerol-3-phosphate acyltransferase epsilon (AGPAT5)
4. Cytidine triphosphate + PA(i-13:0/i-14:0) => CDP-DG(i-13:0/i-14:0) + Pyrophosphate; catalyst: Phosphatidate cytidylyltransferase 2 (CDS2); EC 2.7.7.41
5. CDP-DG(i-13:0/i-14:0) + Glycerol 3-phosphate => Cytidine monophosphate + PGP(i-13:0/i-14:0); catalyst: CDP-diacylglycerol--glycerol-3-phosphate 3-phosphatidyltransferase, mitochondrial (PGS1); EC 2.7.8.5
6. Water + PGP(i-13:0/i-14:0) => Phosphate + PG(i-13:0/i-14:0); catalyst: Phosphatidylglycerophosphatase and protein-tyrosine phosphatase 1 (PTPMT1)
7. CDP-DG(i-14:0/i-18:0) + PG(i-13:0/i-14:0) => Cytidine monophosphate + CL(i-13:0/i-14:0/i-14:0/i-18:0); catalyst: Cardiolipin synthase (CRLS1)

## Linked pathways
Glycolysis via Dihydroxyacetone phosphate

## Proteins
Phosphatidate cytidylyltransferase 2 (CDS2, O95674); Cardiolipin synthase (CRLS1, Q9UJA2); CDP-diacylglycerol--glycerol-3-phosphate 3-phosphatidyltransferase, mitochondrial (PGS1, Q32NB8); Glycerol-3-phosphate acyltransferase 1, mitochondrial (GPAM, Q9HCL2); Glycerol-3-phosphate dehydrogenase [NAD(+)], cytoplasmic (GPD1, P21695); Phosphatidylglycerophosphatase and protein-tyrosine phosphatase 1 (PTPMT1, Q8WUK0); 1-acyl-sn-glycerol-3-phosphate acyltransferase epsilon (AGPAT5, Q9NUQ2)

## Metabolites
CDP-DG(i-13:0/i-14:0); CDP-DG(i-14:0/i-18:0); CL(i-13:0/i-14:0/i-14:0/i-18:0); Coenzyme A; Cytidine monophosphate; Cytidine triphosphate; Dihydroxyacetone phosphate; Glycerol 3-phosphate; Hydrogen Ion; Isotetradecanoyl-CoA; Isotridecanoyl-CoA; LPA(i-13:0/0:0); NAD; NADH; PA(i-13:0/i-14:0); PG(i-13:0/i-14:0); PGP(i-13:0/i-14:0); Phosphate; Pyrophosphate; Water

## References
PMID 16678169, PMID 21173190, PMID 22409430, PMID 18238778, PMID 16460752, PMID 24549054, PMID 7772607, PMID 14702039, PMID 17974005